AGORA2 Escherichia coli KTE132: Glyoxylate and dicarboxylate metabolism
Organism: Escherichia coli KTE132
20 reactions and 40 genes.

reaction | equation | compartment | EC | gene rule | PMID
2-Hydroxy-3-oxoadipate glyoxylate-lyase (carboxylating) | 2-Hydroxy-3-oxoadipate + CO2 <-> 2-Oxoglutarate + glyoxylate + H+ | cytosol | - | A1YI_RS09035 | -
glyoxalate carboligase | 2 glyoxylate + H+ -> 2-Hydroxy-3-oxopropanoate + CO2 | cytosol | 4.1.1.47 | WP_001096881.1 or A1YI_RS19100 | -
hydroxypyruvate isomerase | 3-hydroxypyruvate <-> 2-Hydroxy-3-oxopropanoate | cytosol | 5.3.1.22 | A1YI_RS19095 or WP_001136934.1 or A1YI_RS06695 or WP_000943544.1 | -
tartronate semialdehyde reductase irreversible | 2-Hydroxy-3-oxopropanoate + H+ + NADH -> D-glycerate + NAD+ | cytosol | - | (WP_001303675.1 or A1YI_RS04330 or A1YI_RS19090 or WP_000765839.1) or (A1YI_RS04330 or WP_001303675.1 or WP_000765839.1 or A1YI_RS19090) | -
Glycerate Kinase | ATP + D-glycerate -> D-Glycerate 2-phosphate + ADP + H+ | cytosol | 2.7.1.165, 2.7.1.31 | WP_000789751.1 or A1YI_RS12845 or A1YI_RS08350 | -
tartronate semialdehyde reductase, NADP | 2-Hydroxy-3-oxopropanoate + H+ + NADPH <-> D-glycerate + NADP+ | cytosol | 1.1.1.60 | (WP_000765839.1 or A1YI_RS19090 or WP_001303675.1 or A1YI_RS04330) or (A1YI_RS04330 or WP_001303675.1 or WP_000765839.1 or A1YI_RS19090) | -
Glyoxylate Oxidase | glyoxylate + H2O + NAD+ -> 2 H+ + NADH + oxalate(2-) | cytosol | - | WP_000153502.1 or WP_000183980.1 | -
Glyoxylate synthase, reversible | CoA + H+ + L-malate <-> Acetyl-CoA + glyoxylate + H2O | cytosol | 2.3.3.9 | 1182716.3.39_44.peg or 1182716.3.4018_45.peg | -
Formate Dehydrogenase | Formate + NAD+ -> CO2 + NADH | cytosol | 1.2.1.2 | A1YI_RS13490 or (A1YI_RS13500 or A1YI_RS13505) or A1YI_RS13495 or A1YI_RS13365 or (A1YI_RS00410 or A1YI_RS00405) or A1YI_RS00420 or A1YI_RS00415 or A1YI_RS00400 or WP_000115943.1 | -
Glycolaldehyde dehydrogenase | glycolaldehyde + H2O + NAD+ <-> glycolate + 2 H+ + NADH | cytosol | 1.2.1.21 | A1YI_RS13795 | -
Glycolate oxidase | glycolate + O2 -> glyoxylate + Hydrogen peroxide | cytosol | 1.1.3.15 | A1YI_RS05115 and unknown gene | -
Glycolate oxidase | glycolate + Ubiquinone-8 -> glyoxylate + Ubiquinol-8 | cytosol | 1.1.3.15 | A1YI_RS05120 and A1YI_RS05125 and A1YI_RS05115 | -
Glycolate oxidase | glycolate + Menaquinone 8 -> glyoxylate + Menaquinol 8 | cytosol | 1.1.3.15 | A1YI_RS05120 and A1YI_RS05115 and A1YI_RS05125 | -
Glycolate oxidase | 2-Demethylmenaquinone 8 + glycolate -> 2-Demethylmenaquinol 8 + glyoxylate | cytosol | 1.1.3.15 | A1YI_RS05120 and A1YI_RS05115 and A1YI_RS05125 | -
lacaldehyde reductase (S-propane-1,2-diol forming) | H+ + (S)-lactaldehyde + NADH <-> (S)-propane-1,2-diol + NAD+ | cytosol | 1.1.1.77 | (A1YI_RS06395 or WP_000013588.1) or (A1YI_RS06395 or WP_000013588.1) | -
Phosphoglycolate Phosphatase | 2-phosphonatoglycolate(3-) + H2O -> glycolate + phosphate | cytosol | 3.1.3.18 | A1YI_RS03045 or WP_001031729.1 | -
(R,R)-tartrate carboxy-lyase (D-glycerate-forming), irreversible | H+ + L-tartrate -> CO2 + D-glycerate | cytosol | - | A1YI_RS12025 and A1YI_RS12025 | -
L(+)-tartrate dehydratase | L-tartrate -> H2O + Oxaloacetate | cytosol | 4.2.1.32 | A1YI_RS04640 or A1YI_RS04645 | -
tartrate dehydrogenase | NAD+ + L-tartrate <-> H+ + NADH + Oxaloglycolate | cytosol | 1.1.1.93 | (A1YI_RS12025 and A1YI_RS12025) or A1YI_RS12025 | -
meso-Tartaric acid:NAD+ oxidoreductase | NAD+ + meso-Tartrate <-> H+ + NADH + Oxaloglycolate | cytosol | 1.1.1.93 | (A1YI_RS12025 and A1YI_RS12025) or A1YI_RS12025 | -

Genes: A1YI_RS09035, A1YI_RS13490, A1YI_RS13500, A1YI_RS13505, A1YI_RS13495, A1YI_RS13365, A1YI_RS00410, A1YI_RS00405, A1YI_RS00420, A1YI_RS00415, A1YI_RS00400, WP_000115943.1, A1YI_RS13795, WP_001096881.1, A1YI_RS19100, WP_000153502.1, WP_000183980.1, 1182716.3.39_44.peg, 1182716.3.4018_45.peg, WP_000789751.1, A1YI_RS12845, A1YI_RS08350, A1YI_RS05115, A1YI_RS05120, A1YI_RS05125, A1YI_RS19095, WP_001136934.1, A1YI_RS06695, WP_000943544.1, A1YI_RS06395, WP_000013588.1, A1YI_RS03045, WP_001031729.1, A1YI_RS12025, A1YI_RS04640, A1YI_RS04645, WP_001303675.1, A1YI_RS04330, A1YI_RS19090, WP_000765839.1